De Novo Triacylglycerol Biosynthesis TG(20:0/20:3(5Z,8Z,11Z)/20:0) (SMP0152784)

Organism: Bos taurus
Category: Metabolite Pathway / Metabolic
Propagated by homology from SMP0019134

Summary
A triglyceride (TG, triacylglycerol, TAG, or triacylglyceride) is an ester derived from glycerol and three fatty acids. Triglycerides are the main constituents of body fat in humans and other animals, as well as vegetable fat. They are also present in the blood to enable the bidirectional transference of adipose fat and blood glucose from the liver, and are a major component of human skin oils. (Wikipedia) De novo biosynthesis of triglycerides is also known as the phosphatidic acid pathway, and it is mainly associated with the liver and adipose tissue. All membrane-localized enzymes are coloured dark green in the image. First, dihydroxyacetone phosphate (or glycerone phosphate) from glycolysis is used by the cytosolic enzyme glycerol-3-phosphate dehydrogenase [NAD(+)] to synthesize sn-glycerol 3-phosphate. Second, the mitochondrial outer membrane enzyme glycerol-3-phosphate acyltransferase esterifies an acyl-group to the sn-1 position of sn-glycerol 3-phosphate to form 1-acyl-sn-glycerol 3-phosphate (lysophosphatidic acid or LPA). The next three steps are localized to the endoplasmic reticulum membrane. The enzyme 1-acyl-sn-glycerol-3-phosphate acyltransferase converts LPA into phosphatidic acid (1,2-diacyl-sn-glycerol 3-phosphate) by esterifying an acyl-group to the sn-2 position of the glycerol backbone. Next, magnesium-dependent phosphatidate phosphatase catalyzes the conversion of phosphatidic acid into diacylglycerol. Last, the enzyme diacylglycerol O-acyltransferase synthesizes triacylglycerol from diacylglycerol and a fatty acyl-CoA.

Reactions among these elements
1. Dihydroxyacetone phosphate + NADH => Glycerol 3-phosphate + NAD; enzyme: Glycerol-3-phosphate dehydrogenase [NAD(+)], cytoplasmic (GPD1)
2. Eicosanoyl-CoA + Glycerol 3-phosphate => Coenzyme A + LysoPA(20:0/0:0); enzyme: Glycerol-3-phosphate acyltransferase (GNPAT)
3. LysoPA(20:0/0:0) + Meadoyl-CoA => Coenzyme A + PA(20:0/20:3(5Z,8Z,11Z)); enzyme: 1-Acyl-sn-glycerol-3-phosphate acyltransferase (AGPAT1)
4. PA(20:0/20:3(5Z,8Z,11Z)) + Water => DG(20:0/20:3(5Z,8Z,11Z)/0:0) + Phosphate; enzyme: Phosphatidate phosphatase
5. DG(20:0/20:3(5Z,8Z,11Z)/0:0) + Eicosanoyl-CoA => TG(20:0/20:3(5Z,8Z,11Z)/20:0) + Coenzyme A; enzyme: Diacylglycerol O-acyltransferase

Proteins
Glycerol-3-phosphate dehydrogenase [NAD(+)], cytoplasmic (GPD1, Q5EA88)

Metabolites
Coenzyme A; DG(20:0/20:3(5Z,8Z,11Z)/0:0); Dihydroxyacetone phosphate; Eicosanoyl-CoA; Glycerol 3-phosphate; Hydrogen Ion; LysoPA(20:0/0:0); Meadoyl-CoA; NAD; NADH; PA(20:0/20:3(5Z,8Z,11Z)); Phosphate; TG(20:0/20:3(5Z,8Z,11Z)/20:0); Water

References
PMID 16305752, PMID 16276094, PMID 11860120, PMID 19393038, PMID 11827942, PMID 12077321